Sphingomonas_sp__MAG_01__testmultiplegenomes_RAST_fbamodel_SEED_model (TheMEMOLab/SalmonMicrobialGenomeAtlas_SMGA): Glutathione metabolism
Organism: Sphingomonas sp.
6 reactions and 13 genes.
The model file names no subsystems; reactions are grouped by the subsystem or pathway that their identifiers have in BiGG, VMH, KEGG or MetaCyc, so a group may be only a fragment of its pathway.

- ATP + Glycine + gamma-Glutamylcysteine -> ADP + Phosphate + GSH + H+ in the cytosol_0. gamma-L-Glutamyl-L-cysteine:glycine ligase (ADP-forming) (EC 6.3.2.3), encoded by Sphingomonas_sp._MAG_01__testmultiplegenomes.RAST.CDS.873.
- H2O2 + 2 GSH -> 2 H2O + Oxidized glutathione in the cytosol_0. Glutathione:hydrogen-peroxide oxidoreductase (EC 1.11.1.9), encoded by Sphingomonas_sp._MAG_01__testmultiplegenomes.RAST.CDS.326.
- NADP + 2 GSH <-> NADPH + H+ + Oxidized glutathione in the cytosol_0. glutathione:NADP+ oxidoreductase (EC 1.6.4.2, 1.8.1.7), encoded by Sphingomonas_sp._MAG_01__testmultiplegenomes.RAST.CDS.3766.
- H2O + GSH <-> L-Glutamate + Cys-Gly in the cytosol_0. glutathione gamma glutamylaminopeptidase (EC 2.3.2.2, 3.4.19.13), encoded by Sphingomonas_sp._MAG_01__testmultiplegenomes.RAST.CDS.2830 or Sphingomonas_sp._MAG_01__testmultiplegenomes.RAST.CDS.3752.
- ATP + L-Glutamate + L-Cysteine -> ADP + Phosphate + H+ + gamma-Glutamylcysteine in the cytosol_0. L-Glutamate:L-cysteine gamma-ligase (ADP-forming) (EC 6.3.2.2), encoded by Sphingomonas_sp._MAG_01__testmultiplegenomes.RAST.CDS.3164.
- H2O + Cys-Gly <-> Glycine + L-Cysteine in the cytosol_0. L cysteinylglycine dipeptidase (EC 3.4.11.1, 3.4.11.2, 3.4.11.23), encoded by (Sphingomonas_sp._MAG_01__testmultiplegenomes.RAST.CDS.694 or Sphingomonas_sp._MAG_01__testmultiplegenomes.RAST.CDS.2035) or Sphingomonas_sp._MAG_01__testmultiplegenomes.RAST.CDS.1248 or Sphingomonas_sp._MAG_01__testmultiplegenomes.RAST.CDS.3505 or (Sphingomonas_sp._MAG_01__testmultiplegenomes.RAST.CDS.1442 or Sphingomonas_sp._MAG_01__testmultiplegenomes.RAST.CDS.727) or Sphingomonas_sp._MAG_01__testmultiplegenomes.RAST.CDS.1248 or Sphingomonas_sp._MAG_01__testmultiplegenomes.RAST.CDS.2209.